Alternate carbon metabolism in Saccharomyces cerevisiae S288C
Subsystem of Model Exported from COBRA Toolbox (hongzhonglu/yeast_GEM_multi_omics_analysis), a genome-scale metabolic model of Saccharomyces cerevisiae S288C. It holds 4 reactions.

- H2O + methyl alpha-D-glucopyranoside ⇌ D-glucose + methanol in the cytoplasm. beta-glucosidase (methyl-alpha-D-glucoside), no gene assigned.
- D-arabinose + H+ + NADPH → NADP(+) + D-arabinitol in the cytoplasm. arabinose reductase (D-arabinose), no gene assigned. added after the Biolog update (PR #149); D-arabinose_C Source
- acetate + H+ + Hydroquinone → H2O + 4-hydroxyphenyl acetate in the cytoplasm. Carboxylic ester hydrolases, no gene assigned. metabolites observed in metabolomics data (PR #156)
- H+ + 3-oxopropanoate → acetaldehyde + CO2 in the cytoplasm. 3-oxopropanoate carboxy-lyase, no gene assigned. metabolites observed in metabolomics data (PR #156)